Gut microbiome atlas model msp_0033: Pyrimidine metabolism
Organism: Bacteroides fragilis 2 (metagenomic species pangenome msp_0033)
55 reactions.
The model file names no subsystems; reactions are grouped by the subsystem or pathway that their identifiers have in BiGG, VMH, KEGG or MetaCyc, so a group may be only a fragment of its pathway.

- ATP + 2'-Deoxy-5-hydroxymethylcytidine-5'-diphosphate <=> ADP + 2'-Deoxy-5-hydroxymethylcytidine-5'-triphosphate in the cytosol. rxn00107 (EC 2.7.4.6), no gene assigned.
- ATP + UDP <=> ADP + UTP in the cytosol. ATP:nucleoside-diphosphate phosphatransferase (EC 2.7.4.6), no gene assigned.
- UTP + Cytidine => UDP + CMP in the cytosol. UTP:cytidine 5'-phosphotransferase (EC 2.7.1.48), no gene assigned.
- ATP + NH3 + UTP <=> ADP + Phosphate + CTP + 2 H+ in the cytosol. UTP:ammonia ligase(ADP-forming) (EC 6.3.4.2), no gene assigned.
- H2O + CTP => PPi + CMP in the cytosol. CTP pyrophosphohydrolase (EC 3.6.1.8), no gene assigned.
- ATP + CDP <=> ADP + CTP in the cytosol. ATP:nucleoside-diphosphate phosphatransferase (EC 2.7.4.6), no gene assigned.
- H2O + ATP + L-Glutamine + UTP => ADP + Phosphate + L-Glutamate + CTP + 2 H+ in the cytosol. UTP:ammonia ligase(ADP-forming) (EC 6.3.4.2), no gene assigned.
- H2O + UTP => PPi + UMP in the cytosol. Uridine triphosphate pyrophosphohydrolase (EC 3.6.1.8, 3.6.1.19), no gene assigned.
- ATP + UMP <=> ADP + UDP in the cytosol. ATP:nucleoside-phosphate phosphotransferase (EC 2.7.4.4, 2.7.4.14, 2.7.4.22, 2.7.4.-), no gene assigned.
- H2O + UMP => Phosphate + H+ + Uridine in the cytosol. Uridine 5'-monophosphate phosphohydrolase (EC 3.1.3.5, 3.1.3.5), no gene assigned.
- ATP + Uridine => ADP + UMP in the cytosol. ATP:uridine 5'-phosphotransferase (EC 2.7.1.48), no gene assigned.
- H+ + Orotidylic acid <=> CO2 + UMP in the cytosol. Orotidine-5'-phosphate carboxy-lyase (EC 4.1.1.23), no gene assigned.
- UTP + Uridine => UDP + UMP in the cytosol. UTP:uridine 5'-phosphotransferase (EC 2.7.1.48), no gene assigned.
- GTP + Uridine => GDP + UMP in the cytosol. GTP:uridine 5'-phosphotransferase (EC 2.7.1.48), no gene assigned.
- ITP + Uridine => IDP + UMP in the cytosol. ITP:uridine 5'-phosphotransferase (EC 2.7.1.48), no gene assigned.
- Phosphate + H+ + Uridine <=> Uracil + Ribose 1-phosphate in the cytosol. Uridine:orthophosphate ribosyltransferase (EC 2.4.2.2, 2.4.2.3), no gene assigned.
- Uracil + PRPP => PPi + UMP in the cytosol. UMP:pyrophosphate phosphoribosyltransferase (EC 2.4.2.9), no gene assigned.
- Phosphate + H+ + Deoxyuridine <=> Uracil + deoxyribose-1-phosphate in the cytosol. deoxyuridine:orthophosphate 2-deoxy-D-ribosyltransferase (EC 2.4.2.1, 2.4.2.4, 2.4.2.23, 2.4.2.2), no gene assigned.
- Phosphate + H+ + Thymidine <=> Thymine + deoxyribose-1-phosphate in the cytosol. Thymidine:orthophosphate deoxyribosyltransferase (EC 2.4.2.4), no gene assigned.
- Phosphate + H+ + Cytidine <=> Cytosine + Ribose 1-phosphate in the cytosol. Cytidine:orthophosphate alpha-D-ribosyltransferase (EC 2.4.2.2), no gene assigned.
- H2O + CMP <=> ribose-5-phosphate + Cytosine in the cytosol. Cytidine-5'-monophosphate phosphoribo(deoxyribo)hydrolase (EC 3.2.2.10), no gene assigned.
- dGTP + Uridine => UMP + dGDP in the cytosol. dGTP:uridine 5'-phosphotransferase (EC 2.7.1.48), no gene assigned.
- Uridine + dUTP => UMP + dUDP in the cytosol. dUTP:uridine 5'-phosphotransferase (EC 2.7.1.48), no gene assigned.
- ATP + dUDP <=> ADP + dUTP in the cytosol. ATP:nucleoside-diphosphate phosphatransferase (EC 2.7.4.6), no gene assigned.
- H2O + dUTP => PPi + dUMP in the cytosol. dUTP nucleotidohydrolase (EC 3.6.1.19, 3.6.1.23), no gene assigned.
- H2O + dUMP => Phosphate + H+ + Deoxyuridine in the cytosol. 5'-nucleotidase (dUMP) (EC 3.1.3.5, 3.1.3.5), no gene assigned.
- ATP + Deoxyuridine => ADP + dUMP in the cytosol. ATP:deoxyuridine 5'-phosphotransferase (EC 2.7.1.21), no gene assigned.
- dUTP + Cytidine => CMP + dUDP in the cytosol. dUTP:cytidine 5'-phosphotransferase (EC 2.7.1.48), no gene assigned.
- UTP + trdrd => H2O + dUTP + trdox in the cytosol. Ribonucleotide reductase: UTP (EC 1.17.4.2), no gene assigned.
- H2O + UDP-glucose => Glucose-1-phosphate + UMP in the cytosol. UDPglucose pyrophosphohydrolase (EC 3.6.1.8, 3.6.1.9, 3.6.1.45), no gene assigned.
- H2O + CMP => Phosphate + H+ + Cytidine in the cytosol. Cytidine-5'-monophosphate phosphohydrolase (EC 3.1.3.5, 3.1.3.5), no gene assigned.
- ATP + Cytidine => ADP + CMP in the cytosol. ATP:cytidine 5'-phosphotransferase (EC 2.7.1.48), no gene assigned.
- GTP + Cytidine => GDP + CMP in the cytosol. GTP:cytidine 5'-phosphotransferase (EC 2.7.1.48), no gene assigned.
- ITP + Cytidine => CMP + IDP in the cytosol. ITP:cytidine 5'-phosphotransferase (EC 2.7.1.48), no gene assigned.
- H2O + H+ + Cytidine => NH3 + Uridine in the cytosol. Cytidine aminohydrolase (EC 3.5.4.5), no gene assigned.
- dGTP + Cytidine => CMP + dGDP in the cytosol. dGTP:cytidine 5'-phosphotransferase (EC 2.7.1.48), no gene assigned.
- ATP + CMP <=> ADP + CDP in the cytosol. ATP:CMP phosphotransferase (EC 2.7.4.14), no gene assigned.
- H2O + 2 ATP + L-Glutamine + H2CO3 => 2 ADP + Phosphate + L-Glutamate + H+ + Carbamoylphosphate in the cytosol. Carbon-dioxide:L-glutamine amido-ligase (ADP-forming, (EC 6.3.5.5), no gene assigned.
- L-Aspartate + Carbamoylphosphate => Phosphate + 2 H+ + N-Carbamoyl-L-aspartate in the cytosol. Carbamoyl-phosphate:L-aspartate carbamoyltransferase (EC 2.1.3.2), no gene assigned.
- H2O + S-Dihydroorotate <=> H+ + N-Carbamoyl-L-aspartate in the cytosol. (S)-Dihydroorotate amidohydrolase (EC 3.5.2.3), no gene assigned.
- H2O + UppppU => UTP + UMP in the cytosol. P1,P4-Bis(5'-nucleosyl)-tetraphosphate nucleotidohydrolase (EC 3.6.1.17), no gene assigned.
- ATP + dTMP <=> ADP + dTDP in the cytosol. ATP:dTMP phosphotransferase (EC 2.7.4.12, 2.7.4.9), no gene assigned.
- H2O + Hydrouracil => H+ + 3-Ureidopropanoate in the cytosol. 5,6-Dihydrouracil amidohydrolase (EC 3.5.2.2), no gene assigned.
- H2O + H+ + Deoxycytidine => NH3 + Deoxyuridine in the cytosol. Deoxycytidine aminohydrolase (EC 3.5.4.14, 3.5.4.5), no gene assigned.
- H2O + Dihydrothymine => H+ + 3-Ureidoisobutyrate in the cytosol. 5,6-Dihydrothymine amidohydrolase (EC 3.5.2.2), no gene assigned.
- H2O + 2',3'-Cyclic UMP => 3'-UMP in the cytosol. 2',3'-Cyclic UMP 3'-nucleotidohydrolase (EC 3.1.4.16), no gene assigned.
- H2O + 3'-UMP => Phosphate + H+ + Uridine in the cytosol. Uridine 3'-monophosphate phosphohydrolase (EC 3.1.3.6), no gene assigned.
- H2O + 2',3'-Cyclic CMP => 3'-CMP in the cytosol. 2',3'-Cyclic CMP 3'-nucleotidohydrolase (EC 3.1.4.16), no gene assigned.
- H2O + 3'-CMP => Phosphate + H+ + Cytidine in the cytosol. Cytidine 3'-phosphate phosphohydrolase (EC 3.1.3.6), no gene assigned.
- NADP + trdrd => NADPH + H+ + trdox in the cytosol. TRDR (EC 1.6.4.5, 1.8.1.9), no gene assigned.
- UDP + trdrd => H2O + dUDP + trdox in the cytosol. 2'-Deoxyuridine 5'-diphosphate:oxidized-thioredoxin (EC 1.17.4.1), no gene assigned.
- O2 + S-Dihydroorotate => H2O2 + Orotate in the cytosol. (S)-Dihydroorotate:oxygen oxidoreductase (EC 1.3.3.1, 1.3.99.11), no gene assigned.
- NADH + H+ + Orotate => NAD + S-Dihydroorotate in the cytosol. (S)-Dihydroorotate:(acceptor) oxidoreductase (EC 1.3.1.14, 1.3.99.11, 1.3.3.2), no gene assigned.
- S-Dihydroorotate + Chinone => Orotate + Quinol in the cytosol. (S)-dihydroorotate:quinone oxidoreductase (EC 1.3.5.2), no gene assigned.
- PRPP + Orotate => PPi + Orotidylic acid in the cytosol. Orotidine-5'-phosphate:pyrophosphate phosphoribosyltransferase (EC 2.4.2.10), no gene assigned.